One subsystem of RehMBEL1391 (m-jahn/genome-scale-models), a genome-scale metabolic model of Cupriavidus necator H16: 29 reactions and 48 genes.

1. benzoylformate carboxy-lyase, EC 4.1.1.7
   4-Hydroxybenzaldehyde + CO2 => 4-Hydroxyphenylglyoxylate + H+  (cytosol)
   Genes: H16_A1113

2. anthranilate 1,2-dioxygenase, EC 1.14.12.1
   Anthranilate + 1.25 Oxygen + Nicotinamide adenine dinucleotide -reduced + 3 H+ => CO2 + Ammonium + Catechol + NAD+ + 0.5 H2O  (cytosol)

3. catechol 2,3-dioxygenase, EC 1.13.11.2
   Catechol + Oxygen => 2-Hydroxymuconate semialdehyde + H+  (cytosol)
   Genes: H16_B0546

4. 2-hydroxymuconic semialdehyde dehydrogenase, EC 1.2.1.32
   NAD+ + H2O + 2-Hydroxymuconate semialdehyde => 2-Hydroxymuconate + Nicotinamide adenine dinucleotide -reduced + 2 H+  (cytosol)
   Genes: H16_B0547

5. 4-oxalocrotonate tautomerase, EC 5.3.2.-
   2-Hydroxymuconate => (Z)-5-Oxohex-2-enedioate  (cytosol)
   Genes: H16_A2763 or H16_A3184 or H16_B0550

6. phenylacrylic acid decarboxylase, EC 4.1.1.-
   H+ + (Z)-5-Oxohex-2-enedioate + H2O => CO2 + 4-Hydroxy-2-oxopentanoate  (cytosol)
   Genes: H16_B2447

7. 4-oxalocrotonate decarboxylase, EC 4.1.1.77
   H+ + (Z)-5-Oxohex-2-enedioate => 2-Oxopent-4-enoate + CO2  (cytosol)
   Genes: H16_B0549

8. catechol 1,2-dioxygenase, EC 1.13.11.1
   Catechol + Oxygen => 2 H+ + cis,cis-Muconate  (cytosol)
   Genes: H16_A1964 or H16_B0968

9. muconate cycloisomerase, EC 5.5.1.1
   cis,cis-Muconate + H+ <=> (S)-5-Oxo-2,5-dihydrofuran-2-acetate  (cytosol)
   Genes: H16_B0536 or H16_A1966

10. muconolactone Disomerase, EC 5.3.3.4
   (S)-5-Oxo-2,5-dihydrofuran-2-acetate <=> 2-Oxo-2,3-dihydrofuran-5-acetate  (cytosol)
   Genes: H16_B1584 or H16_A1967

11. 3-oxoadipate enollactonase, EC 3.1.1.24
   H2O + 2-Oxo-2,3-dihydrofuran-5-acetate => H+ + 3-Oxoadipate  (cytosol)
   Genes: H16_B1583 or H16_A1968 or H16_A0147

12. 3-oxoadipate CoAtransferase, EC 2.8.3.6
   Succinyl-CoA + 3-Oxoadipate => Succinate + 3-Oxoadipyl-CoA  (cytosol)
   Genes: H16_B0198 or H16_B0199

13. 3-oxoadipyl-CoA thiolase, EC 2.3.1.16
   CoA + 3-Oxoadipyl-CoA => Acetyl-CoA + Succinyl-CoA  (cytosol)
   Genes: H16_A0462 or H16_B0200 or H16_A1290

14. 4-carboxymuconolacto ne decarboxylase, EC 4.1.1.44
   H+ + gamma-Carboxymuconolactone <=> 2-Oxo-2,3-dihydrofuran-5-acetate + CO2  (cytosol)
   Genes: H16_B2288 or H16_A0535

15. maleylacetate reductase, EC 1.3.1.32
   H+ + Nicotinamide adenine dinucleotide phosphate -reduced + 2-Maleylacetate => NADP+ + 3-Oxoadipate  (cytosol)
   Genes: H16_A1786 or H16_B0970

16. muconate cycloisomerase, EC 5.5.1.1
   4-Carboxy-2-hydroxymuconate semialdehyde => 2-Hydroxy-2-hydropyrone-4,6-dicarboxylate  (cytosol)
   Genes: H16_B0536 or H16_A1966

17. catechol 2,3-dioxygenase, EC 1.13.11.2
   Oxygen + 3-Sulfocatechol + H2O => 2 H+ + Sulfite + 2-Hydroxymuconate  (cytosol)
   Genes: H16_B0546

18. benzaldehyde dehydrogenase (NAD), EC 1.2.1.28
   H2O + 4-Hydroxybenzaldehyde + NAD+ <=> 2 H+ + 4-Hydroxybenzoate + Nicotinamide adenine dinucleotide -reduced  (cytosol)
   Genes: H16_A1772

19. p-hydroxybenzoate 3-monooxygenase, EC 1.14.13.2
   H+ + Nicotinamide adenine dinucleotide phosphate -reduced + 4-Hydroxybenzoate + Oxygen => H2O + 3,4-Dihydroxybenzoate + NADP+  (cytosol)
   Genes: H16_B2286

20. protocatechuate 3,4-dioxygenase, EC 1.13.11.-
   2 H+ + Oxygen + Nicotinamide adenine dinucleotide -reduced + 3,4-Dihydroxybenzoate => Benzene-1,2,4-triol + H2O + CO2 + NAD+  (cytosol)
   Genes: H16_B0757 or H16_B1109 or H16_B1420 or H16_B0223 or H16_B1836 or H16_A0633

21. protocatechuate 3,4-dioxygenase, EC 1.13.11.3
   3,4-Dihydroxybenzoate + Oxygen => 3-Carboxy-cis,cis-muconate + 2 H+  (cytosol)
   Genes: (H16_B2290 and H16_B2291) or H16_B0795

22. 3-carboxy-cis,cismuconate cycloisomerase, EC 5.5.1.2
   3-Carboxy-cis,cis-muconate + H+ <=> gamma-Carboxymuconolactone  (cytosol)
   Genes: H16_B2289 or H16_A2422

23. protocatechuate 3,4-dioxygenase, EC 1.13.11.-
   3,4-Dihydroxybenzoate + 2 H+ + Nicotinamide adenine dinucleotide phosphate -reduced + Oxygen => Benzene-1,2,4-triol + NADP+ + CO2 + H2O  (cytosol)
   Genes: H16_B0757 or H16_B1109 or H16_B1420 or H16_B0223 or H16_B1836 or H16_A0633

24. 3-hydroxybenzoate,NA DH:oxygen oxidoreductase, EC 1.14.13.24
   Oxygen + H+ + Nicotinamide adenine dinucleotide -reduced + 3-Hydroxybenzoate => 2,5-Dihydroxybenzoate + NAD+ + H2O  (cytosol)

25. maleylacetate reductase, EC 1.3.1.32
   2-Maleylacetate + H+ + Nicotinamide adenine dinucleotide -reduced => NAD+ + 3-Oxoadipate  (cytosol)
   Genes: H16_A1786 or H16_B0970

26. acyl dehydratase, EC 4.2.1.-
   H2O + 4-Carboxy-2-hydroxymuconate semialdehyde => 4-Carboxy-4-hydroxy-2-oxoadipate  (cytosol)
   Genes: H16_A1070 or H16_B0359 or H16_A1069 or H16_A2151 or H16_A1289 or H16_A3307 or H16_B0706

27. acyl dehydratase, EC 4.2.1.-
   4-Carboxy-2-oxo-4-pentanoate + H2O => Parapyruvate  (cytosol)
   Genes: H16_A1070 or H16_B0359 or H16_A1069 or H16_A2151 or H16_A1289 or H16_A3307 or H16_B0706

28. 5-carboxymethyl-2-hydroxymuconate isomerase, EC 5.3.3.10
   4-Carboxy-2-hydroxyhexa-2,4-dienedioate <=> (E)-4-Oxobut-1-ene-1,2,4-tricarboxylate  (cytosol)
   Genes: H16_B1250 or H16_A0624

29. protocatechuate 3,4-dioxygenase, EC 1.13.11.3
   Oxygen + Gallate => 2-Pyrone-4,6-dicarboxylate + H+ + H2O  (cytosol)
   Genes: (H16_B2290 and H16_B2291) or H16_B0795

Genes: H16_A1113, H16_B0757, H16_B1109, H16_B1420, H16_B0223, H16_B1836, H16_A0633, H16_B0198, H16_B0199, H16_B2289, H16_A2422, H16_B2447, H16_B1584, H16_A1967, H16_B0549, H16_B1583, H16_A1968, H16_A0147, H16_A1786, H16_B0970, H16_B0536, H16_A1966, H16_B0546, H16_B2286, H16_A1772, H16_B2288, H16_A0535, H16_A1070, H16_B0359, H16_A1069, H16_A2151, H16_A1289, H16_A3307, H16_B0706, H16_A0462, H16_B0200, H16_A1290, H16_B1250, H16_A0624, H16_B2290, H16_B2291, H16_B0795, H16_B0547, H16_A2763, H16_A3184, H16_B0550, H16_A1964, H16_B0968

Subsystem: Benzoate degradation via Hydroxylation